Methylomicrobium (SergioBordel/ModelsMethanotrophs): Pyrimidine metabolism
Organism: Methylotuvimicrobium alcaliphilum
33 reactions and 23 genes.
The model file names no subsystems; reactions are grouped by the subsystem or pathway that their identifiers have in BiGG, VMH, KEGG or MetaCyc, so a group may be only a fragment of its pathway.

1. ATP:CMP phosphotransferase (rxn00364_c0), EC 2.7.4.14, 2.7.4.25
   ATP + CMP + H+ <=> ADP + CDP  (cytosol_0)
   Genes: 6666666.308629.peg.2639

2. ATP CDP phosphotransferase (rxn00409_c0), EC 2.7.4.6
   ATP + CDP <=> ADP + CTP  (cytosol_0)

3. UTP:ammonia ligase(ADP-forming) (rxn00410_c0), EC 6.3.4.2
   ATP + NH3 + UTP <=> ADP + Phosphate + CTP + 2 H+  (cytosol_0)
   Genes: 6666666.308629.peg.2793 or 6666666.308629.peg.1539

4. CTP aminohydrolase (rxn00407_c0), EC 3.5.4.13
   H2O + CTP + H+ => NH3 + UTP  (cytosol_0)

5. UTP L glutamine amido ligase ADP forming (rxn00412_c0), EC 6.3.4.2
   H2O + ATP + L-Glutamine + UTP => ADP + Phosphate + L-Glutamate + CTP + 2 H+  (cytosol_0)

6. 2 Deoxyuridine 5 triphosphate oxydized thioredoxin 2 oxidoreductase (rxn05235_c0), EC 1.17.4.2
   CTP + trdrd => H2O + dCTP + trdox  (cytosol_0)

7. ATP dCDP phosphotransferase (rxn01673_c0), EC 2.7.4.6
   ATP + dCDP <=> ADP + dCTP  (cytosol_0)
   Genes: 6666666.308629.peg.531

8. dCTP aminohydrolase (rxn01672_c0), EC 3.5.4.13
   H2O + H+ + dCTP => NH3 + dUTP  (cytosol_0)
   Genes: 6666666.308629.peg.4023

9. dUTP nucleotidohydrolase (rxn01519_c0), EC 3.6.1.19, 3.6.1.23
   H2O + dUTP => PPi + 2 H+ + dUMP  (cytosol_0)

10. ATP dUMP phosphotransferase (rxn01517_c0), EC 2.7.4.4, 2.7.4.9
   ATP + H+ + dUMP => ADP + dUDP  (cytosol_0)

11. ATP dUDP phosphotransferase (rxn01678_c0), EC 2.7.4.6
   ATP + dUDP => ADP + dUTP  (cytosol_0)
   Genes: 6666666.308629.peg.531

12. 5,10-Methylenetetrahydrofolate:dUMP C-methyltransferase (rxn01520_c0), EC 2.1.1.45
   5-10-Methylenetetrahydrofolate + dUMP => dTMP + Dihydrofolate  (cytosol_0)
   Genes: 6666666.308629.peg.22

13. ATP:dTMP phosphotransferase (rxn01513_c0), EC 2.7.4.12, 2.7.4.13, 2.7.4.9
   ATP + H+ + dTMP <=> ADP + dTDP  (cytosol_0)
   Genes: 6666666.308629.peg.2134

14. ATP dTDP phosphotransferase (rxn01512_c0), EC 2.7.4.6
   ATP + dTDP <=> ADP + TTP  (cytosol_0)
   Genes: 6666666.308629.peg.531

15. Thymidylate 5'-phosphohydrolase (rxn01145_c0), EC 3.1.3.35, 3.1.3.5
   H2O + dTMP => Phosphate + Thymidine  (cytosol_0)
   Genes: 6666666.308629.peg.3151 or 6666666.308629.peg.3151

16. thymidine phosphate deoxy alpha D ribosyltransferase (rxn01146_c0), EC 2.4.2.2, 2.4.2.4
   Phosphate + Thymidine <=> Thymine + deoxyribose-1-phosphate  (cytosol_0)
   Genes: 6666666.308629.peg.3330

17. deoxyuridine:orthophosphate 2-deoxy-D-ribosyltransferase (rxn01799_c0), EC 2.4.2.1, 2.4.2.23, 2.4.2.3
   Phosphate + Deoxyuridine <=> Uracil + deoxyribose-1-phosphate  (cytosol_0)

18. uracil hydro lyase adding D ribose 5 phosphatepseudouridine 5 phosphate forming (rxn00776_c0), EC 3.2.-.-, 4.2.1.70
   Uracil + ribose-5-phosphate => H2O + Pseudouridine 5'-phosphate  (cytosol_0)
   Genes: 6666666.308629.peg.981 or 6666666.308629.peg.2367 or 6666666.308629.peg.3316 or 6666666.308629.peg.3316 or 6666666.308629.peg.1278

19. NADPH oxidized thioredoxin oxidoreductase (rxn05289_c0), EC 1.6.4.5, 1.8.1.9
   NADPH + H+ + trdox <=> NADP + trdrd  (cytosol_0)
   Genes: 6666666.308629.peg.879 or 6666666.308629.peg.879 or 6666666.308629.peg.879

20. ATP UDP phosphotransferase (rxn00117_c0), EC 2.7.4.6
   ATP + UDP <=> ADP + UTP  (cytosol_0)
   Genes: 6666666.308629.peg.531

21. ATP dCMP phosphotransferase (rxn01219_c0), EC 2.7.4.14, 2.7.4.25
   ATP + H+ + dCMP <=> ADP + dCDP  (cytosol_0)
   Genes: 6666666.308629.peg.2639

22. 2'-Deoxycytidine 5'-monophosphate phosphohydrolase (rxn01218_c0), EC 3.1.3.-, 3.1.3.5
   H2O + dCMP => Phosphate + Deoxycytidine  (cytosol_0)

23. Orotidine 5 phosphate diphosphate phospho alpha D ribosyl transferase (rxn01362_c0), EC 2.4.2.10
   PRPP + Orotate => PPi + H+ + Orotidylic acid  (cytosol_0)
   Genes: 6666666.308629.peg.1570 or 6666666.308629.peg.166

24. orotidine 5 phosphate carboxy lyase UMP forming (rxn00710_c0), EC 4.1.1.23
   H+ + Orotidylic acid => CO2 + UMP  (cytosol_0)
   Genes: 6666666.308629.peg.593

25. ATP UMP phosphotransferase (rxn00119_c0), EC 2.7.4.14, 2.7.4.22, 2.7.4.4
   ATP + H+ + UMP <=> ADP + UDP  (cytosol_0)
   Genes: 6666666.308629.peg.398 or 6666666.308629.peg.3770

26. (S)-Dihydroorotate amidohydrolase (rxn01465_c0), EC 3.5.2.3
   H2O + S-Dihydroorotate <=> H+ + N-Carbamoyl-L-aspartate  (cytosol_0)
   Genes: 6666666.308629.peg.4158 or 6666666.308629.peg.2360 or 6666666.308629.peg.4158 or 6666666.308629.peg.2360

27. P1 P4 bis5 uridyl tetraphosphate uridylohydrolase (rxn00714_c0), EC 3.6.1.17
   H2O + UppppU => UTP + H+ + UMP  (cytosol_0)
   Genes: 6666666.308629.peg.2539

28. hydrogen carbonate L glutamine amido ligase ADP forming carbamate phosphorylating (rxn00414_c0), EC 6.3.5.5
   H2O + 2 ATP + L-Glutamine + H2CO3 => 2 ADP + Phosphate + L-Glutamate + 2 H+ + Carbamoylphosphate  (cytosol_0)

29. Carbamoyl-phosphate:L-aspartate carbamoyltransferase (rxn01018_c0), EC 2.1.3.2
   L-Aspartate + Carbamoylphosphate => Phosphate + H+ + N-Carbamoyl-L-aspartate  (cytosol_0)

30. Cytidine-5'-monophosphate phosphohydrolase (rxn00363_c0), EC 3.1.3.5, 3.1.3.91
   H2O + CMP => Phosphate + Cytidine  (cytosol_0)
   Genes: 6666666.308629.peg.3151 or 6666666.308629.peg.3151

31. ITP:cytidine 5'-phosphotransferase (rxn00707_c0), EC 2.7.1.48
   ITP + Cytidine <=> CMP + H+ + IDP  (cytosol_0)
   Genes: 6666666.308629.peg.2639

32. Cytidine aminohydrolase (rxn01368_c0), EC 3.5.4.5
   H2O + H+ + Cytidine => NH3 + Uridine  (cytosol_0)

33. Cytosine aminohydrolase (rxn00717_c0), EC 3.5.4.1
   H2O + H+ + Cytosine => NH3 + Uracil  (cytosol_0)
   Genes: 6666666.308629.peg.2261

Genes: 6666666.308629.peg.2639, 6666666.308629.peg.531, 6666666.308629.peg.593, 6666666.308629.peg.1570, 6666666.308629.peg.166, 6666666.308629.peg.4158, 6666666.308629.peg.2360, 6666666.308629.peg.2539, 6666666.308629.peg.2793, 6666666.308629.peg.1539, 6666666.308629.peg.4023, 6666666.308629.peg.398, 6666666.308629.peg.3770, 6666666.308629.peg.2134, 6666666.308629.peg.879, 6666666.308629.peg.22, 6666666.308629.peg.3151, 6666666.308629.peg.981, 6666666.308629.peg.2367, 6666666.308629.peg.3316, 6666666.308629.peg.1278, 6666666.308629.peg.2261, 6666666.308629.peg.3330